Pseudomonas putida KT2440 merged with RP_model_1_4 (brsynth/rptools): metacyc:L-lysine degradation II (L-pipecolate pathway)
Organism: Pseudomonas putida KT2440
3 reactions and 1 gene.

- 2-oxoglutarate + L-2-aminoadipate <-> 2-oxoadipate + L-glutamate in the cytoplasm. R47B7A297 (EC 2.6.1.39), no gene assigned. Rhea 12601, 12602; KEGG R01939; MetaNetX MNXR95160.
- O2 + L-pipecolate -> H(+) + H2O2 + L-1-piperideine-6-carboxylate in the cytoplasm. R686BCB95 (EC 1.5.3.7), encoded by Q88CC4_PSEPK. Rhea 11992, 11993; KEGG R02204; MetaNetX MNXR107370.
- H2O + Delta(1)-piperideine-2-carboxylate <-> 6-amino-2-oxohexanoate in the cytoplasm. R99D6E588, no gene assigned. Rhea 31067, 31068; KEGG R04175; MetaNetX MNXR95853.